One subsystem of Path2Models BMID000000142152, a genome-scale metabolic model of Helicobacter pylori (strain F30): 1 reaction and 1 gene.
The model assigns no subsystems; reactions are grouped by the KEGG pathway of their KEGG reaction, so a group may be only a fragment of its pathway. Arrows are two-way because the pipeline did not curate directions.

reaction | equation | compartment | EC | gene rule | PMID
Acylamide aminohydrolase | H2O + benzamide <-> NH4(+) + benzoate | intracellular | 3.5.1.13, 3.5.1.4, 3.5.5.1 | HPF30_1000 | -

Subsystem: Aminobenzoate degradation